One subsystem of 1307442.5 (emmamglass/PATHGENN), a genome-scale metabolic model of Fusobacterium hwasookii ChDC F174: 13 reactions and 14 genes.
The model file names no subsystems; reactions are grouped by the subsystem or pathway that their identifiers have in BiGG, VMH, KEGG or MetaCyc, so a group may be only a fragment of its pathway.
Gene identifiers with a prefix, such as llp:GH975_03455, appear to be sequence matches in KEGG and can belong to other species.

- 2-keto-3-deoxygluconate + ATP <-> 2-Dehydro-3-deoxy-D-galactonate 6-phosphate + ADP + H+ in the cytosol. ATP:2-dehydro-3-deoxy-D-gluconate 6-phosphotransferase (EC 2.7.1.45), encoded by llp:GH975_03455.
- Gluconolactone + H2O <-> GLCN + H+ in the cytosol. D-Glucono-1,5-lactone lactonohydrolase (EC 3.1.1.17), encoded by psl:Psta_4204.
- 6-Phospho-D-gluconate + NADP <-> NADPH + CO2 + D-Ribulose5-phosphate in the cytosol. Phosphogluconate Dehydrogenase (Decarboxylating) (EC 1.1.1.351, 1.1.1.44), encoded by snu:SPNA45_01674.
- ribose-5-phosphate <-> D-Ribulose5-phosphate in the cytosol. 5-phosphoribose isomerase (EC 5.3.1.6), encoded by fnc:HMPREF0946_01622 or pcay:FRD00_24375.
- D-Ribulose5-phosphate <-> D-Xylulose5-phosphate in the cytosol. Erythrose-4-Phosphate Epimerase (EC 5.1.3.1), encoded by fhw:RN87_06300.
- D-Xylulose5-phosphate + alpha-D-Ribose 5-phosphate <-> Glyceraldehyde3-phosphate + Sedoheptulose7-phosphate in the cytosol. Transketolase (EC 2.2.1.1), encoded by fhw:RN87_10165 or fhw:RN87_10160.
- D-Xylulose5-phosphate + D-Erythrose4-phosphate <-> Glyceraldehyde3-phosphate + 6-O-phosphonato-beta-D-fructofuranose in the cytosol. D-Fructose 6-phosphate:D-glyceraldehyde-3-phosphate glycolaldehyde transferase (EC 2.2.1.1), encoded by fhw:RN87_10165 or fhw:RN87_10160.
- Glyceraldehyde3-phosphate + Sedoheptulose7-phosphate <-> D-fructose-6-phosphate + D-Erythrose4-phosphate in the cytosol. Sedoheptulose-7-Phosphate:D-Glyceraldehyde-3-Phosphate Glyceronetransferase (EC 2.2.1.2), no gene assigned.
- Glycerate + ATP <-> 2-Phospho-D-glycerate + ADP + H+ in the cytosol. ATP:(R)-glycerate 2-phosphotransferase (EC 2.7.1.-, 2.7.1.165, 2.7.1.31), encoded by fhw:RN87_10265.
- D-Ribose + ATP <-> ADP + H+ + ribose-5-phosphate in the cytosol. Ribokinase (EC 2.7.1.15), encoded by blau:DQQ01_03490 or sod:Sant_2358.
- ATP + ribose-5-phosphate <-> AMP + H+ + PRPP in the cytosol. 5-phosphoribose pyrophosphorylase (EC 2.7.6.1), encoded by fhw:RN87_01450.
- deoxyribose-5-phosphate + ADP + H+ <-> Thyminose + ATP in the cytosol. Deoxyribokinase (EC 2.7.1.15), encoded by blau:DQQ01_03490 or sod:Sant_2358.
- Ribose 1-phosphate <-> alpha-D-Ribose 5-phosphate in the cytosol. Phosphoglucomutase (EC 5.4.2.2, 5.4.2.7), encoded by scou:SCORR_v1c07590 or fhw:RN87_05820.

Genes: fhw:RN87_10165, fhw:RN87_10160, llp:GH975_03455, fnc:HMPREF0946_01622, pcay:FRD00_24375, psl:Psta_4204, snu:SPNA45_01674, fhw:RN87_10265, blau:DQQ01_03490, sod:Sant_2358, scou:SCORR_v1c07590, fhw:RN87_05820, fhw:RN87_01450, fhw:RN87_06300

Subsystem: Pentose phosphate pathway